Methionine Metabolism in Brevibacillus agri 5 2
Subsystem of EMBL GEMs Brevibacillus agri 5 2, a genome-scale metabolic model of Brevibacillus agri 5 2. It holds 19 reactions and 15 genes.
The model file names no subsystems; reactions are grouped by the subsystem or pathway that their identifiers have in BiGG, VMH, KEGG or MetaCyc, so a group may be only a fragment of its pathway.

1. 1 2 dihydroxy 3 keto 5 methylthiopentene dioxygenase  2 keto 4 methylthiobutyrate
   O2 + 1 2 dihydroxy 3 keto 5 methylthiopentene -> Formate + 2-keto-4-methylthiobutyrate  (cytosol)
   Genes: BA6348_RS07060

2. Homoserine O trans acetylase, EC 2.3.1.31
   Acetyl-CoA + L-Homoserine <-> CoA + O Acetyl L homoserine  (cytosol)
   Genes: metA or WP_005835545.1

3. O acetylhomoserine  thiol  lyase, EC 2.5.1.49
   Hydrogen sulfide + O Acetyl L homoserine -> Acetate + H+ + L-Homocysteine  (cytosol)
   Genes: WP_005832746.1 or WP_005835545.1

4. Adenosylhomocysteinase, EC 3.3.1.1
   S-Adenosyl-L-homocysteine + H2O <-> Adenosine + L-Homocysteine  (cytosol)
   Genes: WP_005832998.1

5. Cystathionine beta synthase, EC 4.2.1.22
   L-Homocysteine + L-Serine -> L-Cystathionine + H2O  (cytosol)
   Genes: WP_005836044.1

6. Cystathionine g lyase, EC 4.4.1.1
   L-Cystathionine + H2O -> 2-Oxobutanoate + L-Cysteine + Ammonium  (cytosol)
   Genes: WP_005832746.1 or WP_035422723.1

7. Metb1, EC 2.5.1.48
   L-Cysteine + O Acetyl L homoserine -> Acetate + L-Cystathionine + H+  (cytosol)
   Genes: WP_005832746.1

8. Cystathionine b-lyase, EC 4.4.1.8
   L-Cystathionine + H2O -> L-Homocysteine + Ammonium + Pyruvate  (cytosol)
   Genes: WP_005832746.1 or BA6348_RS11755 or BA6348_RS17845 or WP_035422723.1

9. Methionine synthase, EC 2.1.1.13
   5-Methyltetrahydrofolate + L-Homocysteine -> H+ + L-Methionine + 5,6,7,8-Tetrahydrofolate  (cytosol)
   Genes: WP_025847770.1 or WP_025848431.1

10. Methionine adenosyltransferase, EC 2.5.1.6
   ATP + H2O + L-Methionine -> S-Adenosyl-L-methionine + Phosphate + Diphosphate  (cytosol)
   Genes: metK

11. Cytosine 5 methyltransferase, EC 2.1.1.37
   S-Adenosyl-L-methionine + Cytosine <-> S-Adenosyl-L-homocysteine + H+ + 5-Methylcytosine  (cytosol)
   Genes: WP_081774634.1

12. S-adenosylhomocysteine nucleosidase, EC 3.2.2.9
   S-Adenosyl-L-homocysteine + H2O -> Adenine + S-Ribosyl-L-homocysteine  (cytosol)
   Genes: WP_005828140.1

13. Methionine g lyase, EC 4.4.1.11
   H2O + L-Methionine -> 2-Oxobutanoate + Ammonium + Methanethiol  (cytosol)
   Genes: WP_025843679.1

14. METS, EC 2.1.1.13
   5-Methyltetrahydrofolate + L-Homocysteine -> L-Methionine + 5,6,7,8-Tetrahydrofolate  (cytosol)
   Genes: WP_025848431.1

15. O-succinylhomoserine lyase (L-cysteine), EC 2.5.1.48
   L-Cysteine + O-Succinyl-L-homoserine -> L-Cystathionine + H+ + Succinate  (cytosol)
   Genes: WP_005832746.1 or WP_005835545.1 or WP_035422723.1

16. Homoserine O-succinyltransferase, EC 2.3.1.46
   L-Homoserine + Succinyl-CoA -> CoA + O-Succinyl-L-homoserine  (cytosol)
   Genes: metA

17. O succinylhomoserine lyase  H2S, EC 2.5.1.-, 2.5.1.48
   Hydrogen sulfide + O-Succinyl-L-homoserine -> L-Homocysteine + Succinate  (cytosol)
   Genes: WP_005832746.1

18. O-succinylhomoserine lyase (H2S), EC 2.5.1.48
   Hydrogen sulfide + O-Succinyl-L-homoserine -> H+ + L-Homocysteine + Succinate  (cytosol)
   Genes: WP_005832746.1 or WP_005835545.1 or WP_035422723.1

19. O succinylhomoserine lyase  elimination   reversible, EC 4.2.99.9
   H2O + O-Succinyl-L-homoserine -> 2-Oxobutanoate + H+ + Ammonium + Succinate  (cytosol)
   Genes: WP_005832746.1 or WP_035422723.1

Genes: WP_005832998.1, WP_005828140.1, WP_005832746.1, WP_005835545.1, WP_035422723.1, BA6348_RS11755, BA6348_RS17845, WP_005836044.1, WP_081774634.1, BA6348_RS07060, metA, metK, WP_025843679.1, WP_025847770.1, WP_025848431.1